isopropylamine degradation in an organism or community that the file does not name
Subsystem of Generated from BioCyc Pathway/Genome Database (bernardnguyen/RetSynth), a genome-scale metabolic model of an organism or community that the file does not name. It holds 11 reactions and 8 genes.

reaction | equation | compartment | EC | gene rule | PMID
RXN-8942 | gamma-glutamyl-L-alaninol + H2O => L-alaninol + L-glutamate | CCO-CYTOSOL | - | G-10337 | -
RXN-8944 | L-alaninol => 1-propanal + ammonium | CCO-CYTOSOL | - | - | -
RXN-8946-CPD-665/NAD/WATER//PROPIONATE/NADH/PROTON.42. | 1-propanal + NAD+ + H2O => propanoate + NADH + 2 H+ | CCO-CYTOSOL | - | (G-10338) or (G-10339) | -
RXN-8946-CPD-665/NADP/WATER//PROPIONATE/NADPH/PROTON.44. | 1-propanal + NADP+ + H2O => propanoate + NADPH + 2 H+ | CCO-CYTOSOL | - | (G-10338) or (G-10339) | -
RXN-8943-CPD-9374/NAD//CPD-9375/NADH/PROTON.35. | L-alaninol + NAD+ => L-2-aminopropionaldehyde + NADH + H+ | CCO-CYTOSOL | - | - | -
RXN-8945-CPD-9375/NAD/WATER//L-ALPHA-ALANINE/NADH/PROTON.48. | L-2-aminopropionaldehyde + NAD+ + H2O => L-alanine + NADH + 2 H+ | CCO-CYTOSOL | - | (G-10339) or (G-10338) | -
RXN-8945-CPD-9375/NADP/WATER//L-ALPHA-ALANINE/NADPH/PROTON.50. | L-2-aminopropionaldehyde + NADP+ + H2O => L-alanine + NADPH + 2 H+ | CCO-CYTOSOL | - | (G-10339) or (G-10338) | -
RXN-8943-CPD-9374/NADP//CPD-9375/NADPH/PROTON.37. | L-alaninol + NADP+ => L-2-aminopropionaldehyde + NADPH + H+ | CCO-CYTOSOL | - | - | -
RXN-8940 | isopropylamine + L-glutamate + ATP => H+ + gamma-glutamyl-isopropylamide + ADP + phosphate | CCO-CYTOSOL | - | G-10332 | -
RXN-8941-CPD-9372/NADH/OXYGEN-MOLECULE/PROTON//CPD-9373/NAD/WATER.57. | gamma-glutamyl-isopropylamide + NADH + oxygen + H+ => gamma-glutamyl-L-alaninol + NAD+ + H2O | CCO-CYTOSOL | - | G-10333 and G-10334 and G-10335 and G-10336 | -
RXN-8941-CPD-9372/NADPH/OXYGEN-MOLECULE/PROTON//CPD-9373/NADP/WATER.59. | gamma-glutamyl-isopropylamide + NADPH + oxygen + H+ => gamma-glutamyl-L-alaninol + NADP+ + H2O | CCO-CYTOSOL | - | G-10333 and G-10334 and G-10335 and G-10336 | -